Purine and Pyrimidine Biosynthesis in Eggerthia catenaformis OT 569 DSM 20559
Subsystem of EMBL GEMs Eggerthia catenaformis OT 569 DSM 20559, a genome-scale metabolic model of Eggerthia catenaformis OT 569 DSM 20559. It holds 19 reactions and 20 genes.
The model file names no subsystems; reactions are grouped by the subsystem or pathway that their identifiers have in BiGG, VMH, KEGG or MetaCyc, so a group may be only a fragment of its pathway.

1. Adenylosuccinate synthase, EC 6.3.4.4
   L-Aspartate + GTP + IMP -> N6-(1,2-Dicarboxyethyl)-AMP + GDP + 2 H+ + Phosphate  (cytosol)
   Genes: HMPREF9943_RS03225 [WP_004801973_1]

2. Adenylsuccinate lyase, EC 4.3.2.2
   N6-(1,2-Dicarboxyethyl)-AMP <-> AMP + Fumarate  (cytosol)
   Genes: purB [WP_004803463_1]

3. Adenylosuccinate lyase, EC 4.3.2.2
   (S)-2-[5-Amino-1-(5-phospho-D-ribosyl)imidazole-4-carboxamido]succinate <-> 5-Amino-1-(5-Phospho-D-ribosyl)imidazole-4-carboxamide + Fumarate  (cytosol)
   Genes: purB [WP_004803463_1]

4. Phosphoribosylaminoimidazolecarboxamide formyltransferase, EC 2.1.2.3
   10-Formyltetrahydrofolate + 5-Amino-1-(5-Phospho-D-ribosyl)imidazole-4-carboxamide <-> 5-Formamido-1-(5-phospho-D-ribosyl)imidazole-4-carboxamide + 5,6,7,8-Tetrahydrofolate  (cytosol)
   Genes: HMPREF9943_RS06770 [WP_004803333_1] or HMPREF9943_RS07110 [WP_004803469_1]

5. IMP cyclohydrolase, EC 3.5.4.10
   H2O + IMP <-> 5-Formamido-1-(5-phospho-D-ribosyl)imidazole-4-carboxamide  (cytosol)
   Genes: HMPREF9943_RS06770 [WP_004803333_1] or HMPREF9943_RS07110 [WP_004803469_1]

6. Phosphoribosylglycinamide formyltransferase, EC 2.1.2.2
   10-Formyltetrahydrofolate + N1-(5-Phospho-D-ribosyl)glycinamide <-> N2-Formyl-N1-(5-phospho-D-ribosyl)glycinamide + H+ + 5,6,7,8-Tetrahydrofolate  (cytosol)
   Genes: purN [WP_004803471_1]

7. Phosphoribosylformylglycinamidine synthase, EC 6.3.5.3
   ATP + N2-Formyl-N1-(5-phospho-D-ribosyl)glycinamide + L-Glutamine + H2O -> ADP + 2-(Formamido)-N1-(5-phospho-D-ribosyl)acetamidine + L-Glutamate + H+ + Phosphate  (cytosol)
   Genes: HMPREF9943_RS07100 [WP_004803464_1]

8. Phosphoribosylaminoimidazole synthase, EC 6.3.3.1
   ATP + 2-(Formamido)-N1-(5-phospho-D-ribosyl)acetamidine -> ADP + 5-amino-1-(5-phospho-D-ribosyl)imidazole + 2 H+ + Phosphate  (cytosol)
   Genes: purM [WP_004803473_1]

9. Aspartate carbamoyltransferase, EC 2.1.3.2
   L-Aspartate + Carbamoyl phosphate -> N-Carbamoyl-L-aspartate + H+ + Phosphate  (cytosol)
   Genes: pyrB [WP_004803145_1] and HMPREF9943_RS06180 [WP_004803147_1]

10. Dihydroorotase, EC 3.5.2.3
   (S)-Dihydroorotate + H2O <-> N-Carbamoyl-L-aspartate + H+  (cytosol)
   Genes: HMPREF9943_RS03735 [WP_004802152_1]

11. Dihydoorotic acid dehydrogenase  irreversible, EC 1.3.99.11
   (S)-Dihydroorotate + O2 -> Hydrogen peroxide + Orotate  (cytosol)
   Genes: HMPREF9943_RS04305 [WP_004802363_1] and HMPREF9943_RS04310 [WP_004802364_1]

12. Orotate phosphoribosyltransferase, EC 2.4.2.10
   Orotidine 5'-phosphate + Diphosphate <-> Orotate + 5-Phospho-alpha-D-ribose 1-diphosphate  (cytosol)
   Genes: pyrE [WP_004801569_1]

13. Glutamine phosphoribosyldiphosphate amidotransferase, EC 2.4.2.14
   L-Glutamine + H2O + 5-Phospho-alpha-D-ribose 1-diphosphate -> L-Glutamate + Diphosphate + 5-Phospho-beta-D-ribosylamine  (cytosol)
   Genes: HMPREF9943_RS02490 [WP_004801696_1]

14. Phosphoribosylglycinamide synthase, EC 6.3.4.13
   ATP + Glycine + 5-Phospho-beta-D-ribosylamine <-> ADP + N1-(5-Phospho-D-ribosyl)glycinamide + H+ + Phosphate  (cytosol)
   Genes: purD [WP_004803467_1]

15. IMP dehydrogenase, EC 1.1.1.205
   H2O + IMP + Nicotinamide adenine dinucleotide -> H+ + Nicotinamide adenine dinucleotide - reduced + Xanthosine 5'-phosphate  (cytosol)
   Genes: HMPREF9943_RS02305 [WP_004801665_1]

16. GMP synthase, EC 6.3.5.2
   ATP + L-Glutamine + H2O + Xanthosine 5'-phosphate -> AMP + L-Glutamate + GMP + 2 H+ + Diphosphate  (cytosol)
   Genes: guaA [WP_004801975_1]

17. Guanylate kinase  GMPdATP, EC 2.7.4.8
   DATP + GMP <-> DADP + GDP  (cytosol)
   Genes: gmk [WP_004803602_1]

18. Orotidine-5'-phosphate decarboxylase, EC 4.1.1.23
   H+ + Orotidine 5'-phosphate -> CO2 + UMP  (cytosol)
   Genes: pyrF [WP_040402528_1]

19. Phosphoribosylaminoimidazolesuccinocarboxamide synthase, EC 6.3.2.6
   5-amino-1-(5-phospho-D-ribosyl)imidazole-4-carboxylate + L-Aspartate + ATP -> (S)-2-[5-Amino-1-(5-phospho-D-ribosyl)imidazole-4-carboxamido]succinate + ADP + H+ + Phosphate  (cytosol)
   Genes: purC [WP_004803474_1]